One subsystem of MEintmetabat1719Balanced (celawson87/reverseEcology), a genome-scale metabolic model of an organism or community that the file does not name: 10 reactions and 2 genes.

reaction | equation | compartment | EC | gene rule | PMID
myristoyl-lipoteichoic acid synthesis (n=24), linked, N-acetylglucosamine substituted | Myristoyllipoteichoic acid (n=24), linked, unsubstituted + 24 UDP-N-acetylglucosamine ⇌ 24 UDP + Myristoyllipoteichoic acid (n=24), linked, N-acetyl-D-glucosamine | cytoplasm | 2.7.8.- | kb|g.236100.CDS.1798 or kb|g.236100.CDS.704 | -
anteisoheptadecanoyl-lipoteichoic acid synthesis (n=24), linked, N-acetylglucosamine substituted | 24 UDP-N-acetylglucosamine + Anteisoheptadecanoyllipoteichoic acid (n=24), linked, unsubstituted ⇌ 24 UDP + Anteisoheptadecanoyllipoteichoic acid (n=24), linked, N-acetyl-D-glucosamine | cytoplasm | 2.7.8.- | kb|g.236100.CDS.1798 or kb|g.236100.CDS.704 | -
isohexadecanoyl-lipoteichoic acid synthesis (n=24), linked, N-acetylglucosamine substituted | 24 UDP-N-acetylglucosamine + Isohexadecanoyllipoteichoic acid (n=24), linked, unsubstituted ⇌ 24 UDP + Isohexadecanoyllipoteichoic acid (n=24), linked, N-acetyl-D-glucosamine | cytoplasm | 2.7.8.- | kb|g.236100.CDS.1798 or kb|g.236100.CDS.704 | -
stearoyl-lipoteichoic acid synthesis (n=24), linked, N-acetylglucosamine substituted | 24 UDP-N-acetylglucosamine + Stearoyllipoteichoic acid (n=24), linked, unsubstituted ⇌ 24 UDP + Stearoyllipoteichoic acid (n=24), linked, N-acetyl-D-glucosamine | cytoplasm | 2.7.8.- | kb|g.236100.CDS.1798 or kb|g.236100.CDS.704 | -
palmitoyl-lipoteichoic acid synthesis (n=24), linked, N-acetylglucosamine substituted | 24 UDP-N-acetylglucosamine + Palmitoyllipoteichoic acid (n=24), linked, unsubstituted ⇌ 24 UDP + Palmitoyllipoteichoic acid (n=24), linked, N-acetyl-D-glucosamine | cytoplasm | 2.7.8.- | kb|g.236100.CDS.1798 or kb|g.236100.CDS.704 | -
isotetradecanoyl-lipoteichoic acid synthesis (n=24), linked, N-acetylglucosamine substituted | 24 UDP-N-acetylglucosamine + Isotetradecanoyllipoteichoic acid (n=24), linked, unsubstituted ⇌ 24 UDP + Isotetradecanoyllipoteichoic acid (n=24), linked, N-acetyl-D-glucosamine | cytoplasm | 2.7.8.- | kb|g.236100.CDS.1798 or kb|g.236100.CDS.704 | -
isoheptadecanoyl-lipoteichoic acid synthesis (n=24), linked, N-acetylglucosamine substituted | 24 UDP-N-acetylglucosamine + Isoheptadecanoyllipoteichoic acid (n=24), linked, unsubstituted ⇌ 24 UDP + Isoheptadecanoyllipoteichoic acid (n=24), linked, N-acetyl-D-glucosamine | cytoplasm | 2.7.8.- | kb|g.236100.CDS.1798 or kb|g.236100.CDS.704 | -
anteisopentadecanoyl-lipoteichoic acid synthesis (n=24), linked, N-acetylglucosamine substituted | 24 UDP-N-acetylglucosamine + Anteisopentadecanoyllipoteichoic acid (n=24), linked, unsubstituted ⇌ 24 UDP + Anteisopentadecanoyllipoteichoic acid (n=24), linked, N-acetyl-D-glucosamine | cytoplasm | 2.7.8.- | kb|g.236100.CDS.1798 or kb|g.236100.CDS.704 | -
UDP-N-acetylglucosamine:undecaprenylphosphate N-acetylglucosamine -1-phosphate transferase | UDP-N-acetylglucosamine + Undecaprenylphosphate ⇌ UMP + Undecaprenyl diphospho N-acetyl-glucosamine | cytoplasm | 2.7.8.33 | kb|g.236100.CDS.1798 or kb|g.236100.CDS.704 | -
isopentadecanoyl-lipoteichoic acid synthesis (n=24), linked, N-acetylglucosamine substituted | Isopentadecanoyllipoteichoic acid (n=24), linked, unsubstituted + 24 UDP-N-acetylglucosamine ⇌ 24 UDP + Isopentadecanoyllipoteichoic acid (n=24), linked, N-acetyl-D-glucosamine | cytoplasm | 2.7.8.- | kb|g.236100.CDS.1798 or kb|g.236100.CDS.704 | -

Subsystem: Teichoic and lipoteichoic acids biosynthesis|Methicillin resistance in Staphylococci|Teichuronic acid biosynthesis